superpathway of chorismate metabolism in an organism or community that the file does not name
Subsystem of bin15.mdl (vicru93/Community-scale-metabolic-modelling-in-AD), a genome-scale metabolic model of an organism or community that the file does not name. It holds 3 reactions.
The model file names no subsystems; reactions are grouped by the subsystem or pathway that their identifiers have in BiGG, VMH, KEGG or MetaCyc, so a group may be only a fragment of its pathway.

reaction | equation | compartment | EC | gene rule | PMID
1,4-dihydroxy-2-naphthoate octaprenyltransferase | 1-4-Dihydroxy-2-naphthoate + Farnesylfarnesylgeraniol -> 2-Demethylmenaquinol 8 + CO2 + PPi | cytosol | 2.5.1.74 | - | -
5-demethylubiquinone-8 methyltransferase | 2-Octaprenyl-3-methyl-5-hydroxy-6-methoxy-1,4-benzoquinol + S-Adenosyl-L-methionine -> S-Adenosyl-homocysteine + H+ + Ubiquinol-8 | cytosol | 2.1.1.64 | - | -
2-Octaprenyl-6-methoxy-benzoquinol methylase | S-Adenosyl-L-methionine + 2-Octaprenyl-6-methoxy-1,4-benzoquinol -> S-Adenosyl-homocysteine + H+ + 2-Octaprenyl3-methyl-6-methoxy- 1,4-benzoquinol | cytosol | 2.1.1.201 | - | -